SRR9275276.asm1 (Gibbons-Lab/2021_microbiome_course_data): Exchange and demand reactions
Organism: an organism or community that the file does not name
276 reactions.

Boundary reactions, cytosol, leaves the system: P-Cresol; 4-Hydroxy-benzyl alcohol; S-Adenosyl-4-methylthio-2-oxobutanoate; Siroheme.
Boundary reactions, extracellular space, both ways: (S)-Propane-1,2-diol; 2',3'-Cyclic AMP; 2',3'-Cyclic CMP; 2',3'-Cyclic GMP; 2',3'-Cyclic UMP; 2,5-diketo-D-gluconate; 2-Aminoethylphosphonate; 2-Dehydro-D-gluconate; N 2 methyl 3 5 dinitrophenyl 4 methyl 3 5 dinitroaniline; 2 methylpropanoic acid; 2-Phosphoglycolate; N N bis 3 5 dinitrotolyl amine; 3 AMP; 3 CMP; 3-Methylbutanoic acid; 3 methylbutanoic acid; 3 UMP; 4-Aminobutanoate; 4-Amino-5-hydroxymethyl-2-methylpyrimidine; 4-Hydroxybenzaldehyde; 4-Hydroxybenzoate; Trans 4 Hydroxy L proline; 4 Oxopentanoate; 5'-deoxyribose; 5-Methylcytosine; L-alanine-D-glutamate-meso-2,6-diaminoheptanedioate-D-alanine; L-alanine-D-glutamate-meso-2,6-diaminoheptanedioate; L-alanine-D-glutamate; L-alanine-L-glutamate; Alpha L Arabinan; L-Cysteate; 3 hydroxyheptanoic acid; 3 Hydroxy 7 phenylheptanoic acid; 3 Hydroxy 6 phenylhexanoic acid; 3 Hydroxy 8 phenyloctanoic acid; 3 Hydroxy 5 phenylpentanoic acic; 3 Hydroxypentanoic acid; 4-aminobenzoate-glutamate; Acetate; Acetoacetate; Acetaldehyde; N-Acetyl-D-glucosamine; N-Acetyl-L-glutamate; R Acetoin; Acetamide; Ala L asp L; Ala L glu L; Ala-L-Thr-L; D-Alanine; L-Alanine; Ala-Gln; Ala-His; Ala-Leu; L-alanylglycine; Alginate 5 units of D mannuronate completelly acetylated; Allantoin; N-Acetyl-D-glucosamine(anhydrous)N-Acetylmuramic acid; L-Arabinose; Alpha-L-Arabinan (3 subunits); L-Arginine; L-Asparagine; Arsenate; L-Aspartate; Biotin; Butyrate (n-C4:0); Benzoate; Calcium; L-Carnosine; Cellobiose; Cys Gly; Choline; Choline sulfate; Citrate; Chloride; Carboxymycobactin T (R=8 carbon, final carbon is carboxyl group); CO2; Carbon monoxide; Co2+; L-Carnitine; Copper; L-Cysteine; 2,3-dihydroxybenzoate; DAMP; Decanoate (n-C10:0); DCMP; DGMP; 4,5-dihydroxy-2,3-pentanedione; DIMP C10H12N4O7P; Deoxyribose; DTMP; DUMP; 1-deoxy-D-xylulose; Enterochelin; Ethanolamine; Ethanol; Formaldehyde; Fe2+; Iron (Fe3+); Fe(III)dicitrate; 2-3-dihydroxybenzoylserine trimer-Fe-III; Ferrypyoverdine P putida KT2440 specific; Fe-enterobactin; Folate; Formate; D-Fructose; L-Fucose; Fumarate; Sn-Glycero-3-phosphocholine; Glycerophosphoglycerol; Glycerophosphoserine; Beta D-Galactose; D-Galactose; D-Galactarate; D Galactarate; Galactitol; D-Galacturonate; Glycolaldehyde; D-Glucose; Glucomannan (n=4 repeat units, glc beta-1,4 man); Glucomannan (n=6 repeat units, glc beta-1,4 man); D-Glucuronate; L-Glutamine; L-Glutamate; Beta-1,3/1,4-glucan (Barley, n=4, Glc beta1->3,4 Glc); Beta-1,3/1,4-glucan (Barley, n=6, Glc beta1->3,4 Glc); Gly asn L; Gly asp L; Gly-Cys; Glycine; Gly-Gln; Gly glu L; Gly-Leu; Gly-Met; Gly-Phe; Gly pro L C7H12N2O3; Gly-Tyr; Glycine betaine; Glycerol 2-phosphate; Glycerol 3-phosphate; Glycerol; Glycine-glycine-glutamine tripeptide; Reduced glutathione; Guanine; Hydrogen; H2O; Hydrogen sulfide; H+; Hydroxylamine; Bicarbonate; L-Histidine.
Boundary reactions, extracellular space, both ways: Heptanoate; Hexanoate (n-C6:0); Hypoxanthine; Isobutyrate; Isobutanol; L-Isoleucine; Indole; Myo-Inositol; Iron bound extracellular staphyloferrin A; Iron bound extracellular staphyloferrin B; Potassium; L-Lactate; Lactose; L-Leucine; Laminaribiose; L-Lysine; Lysine-glutamine-glycine tripeptide; L-Lyxose; M-Xylene; D-Malate; L-Malate; Maltose; Maltohexaose; D-Mannose; 2(alpha-D-Mannosyl)-D-glycerate; Mannotetraose; Methanol; Met L ala L C8H16N2O3S; D-Methionine; L-Methionine; 1-O-methyl-Beta-D-glucuronate; L methionine R oxide; L Methionine S oxide; L-methionine-R-sulfoxide; L-Methionine Sulfoxide; Magnesium; Manganese; Molybdate; Methanesulfonate; Nitrogen; Ammonium; Nitrite; Nitrate; Nitric oxide; O2; Octadecenoate (n-C18:1); Octanoate (n-C8:0); Ornithine; Oxalate; P-methyltoluene; Phenylacetaldehyde; Phenylethyl alcohol; Phenethylamine; L-Phenylalanine; 7 Phenylheptanoic acid; 6 Phenylhexanoic acid; Protoheme; 8 Phenyloctanoic acid; 5 phenylvaleric acid; Phosphate; Pimelate; Propionate (n-C3:0); Propanoyl phosphate; Diphosphate; 1-Propanol; L-Proline; L-Prolinylglycine; O-Phospho-L-serine; Pentanoate; Putrescine; Pyoverdine P putida specific; Pyruvate; Alpha-D-Ribose 5-phosphate; Raffinose; D-Ribose; Riboflavin C17H20N4O6; L-Rhamnose; Sulfur; Salicylate; Salmochelin-S2-Fe-III; Salmochelin-S4; Salmochelin-S4-Fe-III; Salmochelin-SX; D-Sorbitol; Selenate; D-Serine; L-Serine; Serine-glutamine-glycine tripeptide; Siroheme; Selenite; Sulfite; Sulfate; Spermidine; Staphyloferrin A; Staphyloferrin B; Succinate; Sucrose; D-tartrate; Taurine; Thiamin; L-Threonine; L-Threonine O-3-phosphate; Thymine; Trimethylamine; 2 4 6 Trinitrotoluene; Toluene; Trehalose; L-Tryptophan; Thiosulfate; L-Tyrosine; Undecaprenyl diphosphate; Undecaprenyl phosphate; UDPglucose; Uracil; Urea; L-Valine; Xanthosine 5'-phosphate; Xylotriose; D-Xylose; Xylan (4 backbone units, 1 glcur side chain); Xylobiose; Zinc.